# De Novo Triacylglycerol Biosynthesis TG(i-20:0/a-17:0/20:0) (SMP0040281, PW041185)

Organism: Homo sapiens
Category: Metabolic

## Description
A triglyceride (TG, triacylglycerol, TAG, or triacylglyceride) is an ester derived from glycerol and three fatty acids. Triglycerides are the main constituents of body fat in humans and other animals, as well as vegetable fat. They are also present in the blood to enable the bidirectional transference of adipose fat and blood glucose from the liver, and are a major component of human skin oils. (Wikipedia) De novo biosynthesis of triglycerides is also known as the phosphatidic acid pathway, and it is mainly associated with the liver and adipose tissue. All membrane-localized enzymes are coloured dark green in the image. First, dihydroxyacetone phosphate (or glycerone phosphate) from glycolysis is used by the cytosolic enzyme glycerol-3-phosphate dehydrogenase [NAD(+)] to synthesize sn-glycerol 3-phosphate. Second, the mitochondrial outer membrane enzyme glycerol-3-phosphate acyltransferase esterifies an acyl-group to the sn-1 position of sn-glycerol 3-phosphate to form 1-acyl-sn-glycerol 3-phosphate (lysophosphatidic acid or LPA). The next three steps are localized to the endoplasmic reticulum membrane. The enzyme 1-acyl-sn-glycerol-3-phosphate acyltransferase converts LPA into phosphatidic acid (1,2-diacyl-sn-glycerol 3-phosphate) by esterifying an acyl-group to the sn-2 position of the glycerol backbone. Next, magnesium-dependent phosphatidate phosphatase catalyzes the conversion of phosphatidic acid into diacylglycerol. Last, the enzyme diacylglycerol O-acyltransferase synthesizes triacylglycerol from diacylglycerol and a fatty acyl-CoA.

## Reactions and transport
1. NADH + Dihydroxyacetone phosphate + Hydrogen Ion => NAD + Glycerol 3-phosphate; catalysed by Glycerol-3-phosphate dehydrogenase [NAD(+)], cytoplasmic (GPD1)
2. Isoeicosanoyl-CoA + Glycerol 3-phosphate => Coenzyme A + LPA(i-20:0/0:0); catalysed by Glycerol-3-phosphate acyltransferase 1, mitochondrial (GPAM)
3. Anteisoheptadecanoyl-CoA + LPA(i-20:0/0:0) => Coenzyme A + PA(i-20:0/a-17:0); catalysed by 1-acyl-sn-glycerol-3-phosphate acyltransferase alpha (AGPAT1)
4. Water + PA(i-20:0/a-17:0) => DG(i-20:0/a-17:0/0:0) + Phosphate; catalysed by Phosphatidate phosphatase LPIN1 (LPIN1)
5. Eicosanoyl-CoA + DG(i-20:0/a-17:0/0:0) => Coenzyme A + TG(i-20:0/a-17:0/20:0); catalysed by Diacylglycerol O-acyltransferase 1 (DGAT1)

## Linked pathways
Glycolysis via Dihydroxyacetone phosphate

## Proteins
Glycerol-3-phosphate acyltransferase 1, mitochondrial (GPAM, Q9HCL2); Glycerol-3-phosphate dehydrogenase [NAD(+)], cytoplasmic (GPD1, P21695); 1-acyl-sn-glycerol-3-phosphate acyltransferase alpha (AGPAT1, Q99943); Diacylglycerol O-acyltransferase 1 (DGAT1, O75907); Phosphatidate phosphatase LPIN1 (LPIN1, Q14693)

## Metabolites
Anteisoheptadecanoyl-CoA; Coenzyme A; DG(i-20:0/a-17:0/0:0); Dihydroxyacetone phosphate; Eicosanoyl-CoA; Glycerol 3-phosphate; Hydrogen Ion; Isoeicosanoyl-CoA; LPA(i-20:0/0:0); NAD; NADH; PA(i-20:0/a-17:0); Phosphate; TG(i-20:0/a-17:0/20:0); Water

## References
PMID 18238778, PMID 21873652, PMID 16214399, PMID 8944226, PMID 24549054, PMID 7772607, PMID 14702039, PMID 17974005